One carbon pool by folate in Mycoplasmoides pneumoniae 39443
Subsystem of 1263761.3 (emmamglass/PATHGENN), a genome-scale metabolic model of Mycoplasmoides pneumoniae 39443. It holds 10 reactions and 6 genes.
The model file names no subsystems; reactions are grouped by the subsystem or pathway that their identifiers have in BiGG, VMH, KEGG or MetaCyc, so a group may be only a fragment of its pathway.
Gene identifiers with a prefix, such as thef:E1B22_08265, appear to be sequence matches in KEGG and can belong to other species.

reaction | equation | compartment | EC | gene rule | PMID
10-Formyltetrahydrofolate:L-methionyl-tRNA N-formyltransferase | 10-Formyltetrahydrofolate + L-Methionyl-tRNA ⇌ N-Formylmethionyl-tRNA + H+ + Tetrahydrofolate | cytosol | 2.1.2.9 | thef:E1B22_08265 or mpm:MPNA5430 | -
5,6,7,8-Tetrahydrofolate:Nadp+ Oxidoreductase | Folate + 2 NADPH + 2 H+ ⇌ Tetrahydrofolate + 2 NADP | cytosol | 1.5.1.3 | mpn:MPN321 or miw:EER00_00670 | -
5,6,7,8-tetrahydrofolate:NADP+ oxidoreductase | NADP + Tetrahydrofolate ⇌ NADPH + H+ + Dihydrofolate | cytosol | 1.5.1.3 | mpn:MPN321 or miw:EER00_00670 | -
Dihydrofolate:NAD+ oxidoreductase | Dihydrofolate + NAD ⇌ NADH + H+ + Folate | cytosol | 1.5.1.3 | mpn:MPN321 or miw:EER00_00670 | -
5,6,7,8-Tetrahydrofolate:NAD+ oxidoreductase | 2 NAD + Tetrahydrofolate ⇌ 2 NADH + 2 H+ + Folate | cytosol | 1.5.1.3 | mpn:MPN321 or miw:EER00_00670 | -
Dihydrofolate:NADP+ oxidoreductase | NADP + Dihydrofolate ⇌ NADPH + H+ + Folate | cytosol | 1.5.1.3 | mpn:MPN321 or miw:EER00_00670 | -
5,6,7,8-Tetrahydrofolate:NAD+ oxidoreductase | NADH + H+ + Dihydrofolate ⇌ NAD + Tetrahydrofolate | cytosol | 1.5.1.3 | mpn:MPN321 or miw:EER00_00670 | -
Methenyltetrahydrofolate Cyclohydrolase | H+ + 10-Formyltetrahydrofolate ⇌ 5-10-Methenyltetrahydrofolate + H2O | cytosol | 3.5.4.9 | mpm:MPNA0170 | -
Methylenetetrahydrofolate Dehydrogenase (Nadp+) | NADPH + 5-10-Methenyltetrahydrofolate ⇌ NADP + 5-10-Methylenetetrahydrofolate | cytosol | 1.5.1.5 | mpm:MPNA0170 | -
5-Formyltetrahydrofolate Cyclo-Ligase | 5-Formyltetrahydrofolate + ATP → ADP + Phosphate + 5-10-Methenyltetrahydrofolate | cytosol | 6.3.3.2 | mpn:MPN348 | -

Genes: mpn:MPN321, miw:EER00_00670, thef:E1B22_08265, mpm:MPNA5430, mpm:MPNA0170, mpn:MPN348